Gut microbiome atlas model msp_0278: Propanoate metabolism
Organism: Erysipelotrichaceae bacterium 3 1 53 (metagenomic species pangenome msp_0278)
9 reactions.
The model file names no subsystems; reactions are grouped by the subsystem or pathway that their identifiers have in BiGG, VMH, KEGG or MetaCyc, so a group may be only a fragment of its pathway.

1. 2-Hydroxybutyrate:NAD+ oxidoreductase, EC 1.1.1.27
   NADH + H+ + 2-Oxobutyrate → NAD + 2-Hydroxybutyrate  (cytosol)

2. Acetoacetyl-CoA:acetate CoA-transferase, EC 2.8.3.8
   Acetate + Acetoacetyl-CoA ⇌ Acetyl-CoA + Acetoacetate  (cytosol)

3. Propane-1,2-diol:NAD+ oxidoreductase, EC 1.1.1.77
   NADH + H+ + L-Lactaldehyde → NAD + 1,2-Propanediol  (cytosol)

4. Propane-1,3-diol:NAD+ 1-oxidoreductase, EC 1.1.1.202
   NADH + H+ + Propanal → NAD + Optal  (cytosol)

5. Acetyl-CoA:formate C-acetyltransferase, EC 2.3.1.54
   CoA + 2-Oxobutyrate → Formate + Propionyl-CoA  (cytosol)

6. acetyl-CoA:phosphate acetyltransferase, EC 2.3.1.8
   Phosphate + H+ + Propionyl-CoA ⇌ CoA + Propionyl phosphate  (cytosol)

7. ATP:acetate phosphotransferase, EC 2.7.2.1, 2.7.2.15
   ADP + Propionyl phosphate → ATP + H+ + Propionate  (cytosol)

8. Acetyl-CoA:propanoate CoA-transferase, EC 2.8.3.1
   Propionate + Lactoyl-CoA ⇌ Propionyl-CoA + L-Lactate  (cytosol)

9. Propanoyl-CoA:(acceptor) 2,3-oxidoreductase, EC 1.3.99.3
   Propionyl-CoA + Electron-transferring flavoprotein ⇌ Acrylyl-CoA + Reduced electron-transferring flavoprotein  (cytosol)